Alanine, aspartate and glutamate metabolism in Streptococcus sp. HSISS1
Subsystem of 1316410.3 (emmamglass/Bacterial_Pathogens_GENRE_Database), a genome-scale metabolic model of Streptococcus sp. HSISS1. It holds 16 reactions and 20 genes.
The model file names no subsystems; reactions are grouped by the subsystem or pathway that their identifiers have in BiGG, VMH, KEGG or MetaCyc, so a group may be only a fragment of its pathway.
Gene identifiers with a prefix, such as ssah:HSISS4_00382, appear to be sequence matches in KEGG and can belong to other species.

1. 2-Oxoglutaramate amidohydrolase, EC 3.5.1.-, 3.5.1.111, 3.5.1.3
   2-Oxoglutaramate + H2O <-> NH3 + 2-Oxoglutarate  (cytosol)
   Genes: ssah:HSISS4_00382

2. ALT, EC 2.6.1.2
   2-Oxoglutarate + L-Alanine <-> Pyruvate + L-Glutamate  (cytosol)
   Genes: lrn:CMV25_06685 or strs:SSAL8618_08400

3. L-Alanine:NAD+ oxidoreductase (deaminating), EC 1.4.1.1
   H2O + NAD + L-Alanine <-> NADH + NH3 + Pyruvate + H+  (cytosol)
   Genes: ssah:HSISS4_00466

4. Glutamate Dehydrogenase 2, EC 1.4.1.3, 1.4.1.4
   H2O + NADP + L-Glutamate <-> NADPH + NH3 + 2-Oxoglutarate + H+  (cytosol)
   Genes: ssr:SALIVB_0424 or cah:CAETHG_1580

5. GOGAT, EC 1.4.1.13
   NADP + 2 L-Glutamate <-> NADPH + 2-Oxoglutarate + L-Glutamine + H+  (cytosol)
   Genes: cah:CAETHG_1580

6. 2-oxoglutarate-glutamate aminotransferase, EC 2.6.1.1
   2-Oxoglutarate + L-Aspartate <-> Oxaloacetate + L-Glutamate  (cytosol)
   Genes: nbv:T478_0471

7. Glucosamine--Fructose-6-Phosphate Aminotransferase (Isomerizing), EC 2.6.1.16
   L-Glutamine + D-fructose-6-phosphate <-> L-Glutamate + D-Glucosamine phosphate  (cytosol)
   Genes: ssah:HSISS4_01060

8. Glutamate-Ammonia Ligase, EC 6.3.1.2
   ATP + NH3 + L-Glutamate -> ADP + Phosphate + L-Glutamine + H+  (cytosol)
   Genes: ssr:SALIVB_1911

9. GLUN, EC 3.5.1.2, 3.5.1.38, 6.3.5.4
   H2O + L-Glutamine -> NH3 + L-Glutamate  (cytosol)
   Genes: stj:SALIVA_0507 or ssah:HSISS4_00444 or top:TOPB45_1276 or haxi:HAALTHF_04080n

10. 2-Oxosuccinamate amidohydrolase, EC 3.5.1.-, 3.5.1.3
   H2O + 2-Oxosuccinamate <-> NH3 + Oxaloacetate  (cytosol)
   Genes: ssah:HSISS4_00382

11. L-Aspartate ammonia-lyase, EC 3.5.1.38, 4.3.1.1
   L-Aspartate <-> NH3 + Fumarate  (cytosol)
   Genes: nev:NTE_00759

12. 2-(Nomega-L-arginino)succinate arginine-lyase (fumarate-forming), EC 4.3.2.1
   L-Argininosuccinate <-> L-Arginine + Fumarate  (cytosol)
   Genes: ssah:HSISS4_01713

13. ASNN, EC 3.5.1.1, 3.5.1.38
   L-Asparagine + H2O -> NH3 + L-Aspartate  (cytosol)
   Genes: lec:LGMK_02530 or ssah:HSISS4_01625

14. ARGSS, EC 6.3.4.5
   ATP + L-Aspartate + Citrulline -> PPi + AMP + 2 H+ + L-Argininosuccinate  (cytosol)
   Genes: stj:SALIVA_1881

15. L-Aspartate:ammonia ligase (AMP-forming), EC 6.3.1.1, 6.3.5.4
   ATP + NH3 + L-Aspartate -> PPi + AMP + 2 H+ + L-Asparagine  (cytosol)
   Genes: ssr:SALIVB_0381

16. L-Asparagine:2-oxo-acid aminotransferase, EC 2.6.1.14
   2-Oxo acid + L-Asparagine <-> 2-Oxosuccinamate + L-Amino acid  (cytosol)
   Genes: ssah:HSISS4_01082

Genes: nev:NTE_00759, stj:SALIVA_0507, ssah:HSISS4_00444, top:TOPB45_1276, haxi:HAALTHF_04080n, lrn:CMV25_06685, strs:SSAL8618_08400, lec:LGMK_02530, ssah:HSISS4_01625, ssr:SALIVB_0424, cah:CAETHG_1580, ssah:HSISS4_01082, ssah:HSISS4_01060, nbv:T478_0471, ssah:HSISS4_01713, ssr:SALIVB_1911, stj:SALIVA_1881, ssah:HSISS4_00382, ssah:HSISS4_00466, ssr:SALIVB_0381